Pathway: Tryptophan metabolism - Staphylococcus aureus subsp. aureus 71193 (MSSA)
KEGG pathway sud00380
Organism: Staphylococcus aureus subsp. aureus 71193 (MSSA) (Prokaryotes > Bacteria > Bacilli > Staphylococcus)
Projected from a reference pathway through KEGG orthologs, so not all of it need apply to this organism.
Class: Metabolism > Amino acid metabolism

## Reactions
- 3-Hydroxyanthranilate => Cinnavalininate. 2 3-Hydroxyanthranilate + 4 Oxygen <=> Cinnavalininate + 2 Superoxide + 2 Hydrogen peroxide + 2 H+ (R02670, EC 1.11.1.6). Catalysed by catalase: ST398NM01_1336.
- Indole-3-acetaldehyde => Indole-3-acetate. Indole-3-acetaldehyde + NAD+ + H2O <=> Indole-3-acetate + NADH + H+ (R02678, EC 1.2.1.3). Catalysed by aldehyde dehydrogenase (NAD+): ST398NM01_0181, ST398NM01_2164.
- 2-Oxoadipate => Glutaryl-CoA. 2-Oxoadipate + CoA + NAD+ <=> Glutaryl-CoA + CO2 + NADH + H+ (R01933, EC 1.2.1.-). Catalysed by dihydrolipoyl dehydrogenase: ST398NM01_1093, ST398NM01_1584; 2-oxoglutarate dehydrogenase E2 component (dihydrolipoamide succinyltransferase): ST398NM01_1414.
- Glutaryl-CoA => Crotonoyl-CoA. Glutaryl-CoA + Electron-transferring flavoprotein <=> Crotonoyl-CoA + Reduced electron-transferring flavoprotein + CO2 (R02488, EC 1.3.8.6). Catalysed by glutaryl-CoA dehydrogenase: ST398NM01_0243.
- Acetoacetyl-CoA => Acetyl-CoA. 2 Acetyl-CoA <=> CoA + Acetoacetyl-CoA (R00238, EC 2.3.1.9). Catalysed by acetyl-CoA C-acetyltransferase: ST398NM01_0434, ST398NM01_0650.
- 5-Hydroxyindoleacetaldehyde => 5-Hydroxyindoleacetate. 5-Hydroxyindoleacetaldehyde + NAD+ + H2O <=> 5-Hydroxyindoleacetate + H+ + NADH (R04903, EC 1.2.1.3). Catalysed by aldehyde dehydrogenase (NAD+): ST398NM01_0181, ST398NM01_2164.

## Compounds on the reference map, across all species
Acetyl-CoA; L-Tryptophan; Anthranilate; 2-Oxoadipate; L-Kynurenine; Indolepyruvate; Acetoacetyl-CoA; Tryptamine; Indole; Glutaryl-CoA; 3-Hydroxyanthranilate; Indole-3-acetaldehyde; 5-Hydroxy-L-tryptophan; Serotonin; Crotonoyl-CoA; Indole-3-acetate; Indole-3-ethanol; N-Acetylserotonin; 7,8-Dihydroxykynurenate; (S)-3-Hydroxybutanoyl-CoA; 7,8-Dihydro-7,8-dihydroxykynurenate; 4-(2-Aminophenyl)-2,4-dioxobutanoate; Melatonin; 4-Hydroxy-2-quinolinecarboxylic acid; 2-Aminophenol; 2-Aminophenoxazin-3-one; N-Acetylisatin; 2-Aminomuconate; N-Acetylindoxyl; Xanthurenic acid; (Indol-3-yl)acetamide; L-Formylkynurenine; 2,3-Dihydroxyindole; Indole-3-acetaldehyde oxime; 3-Indoleacetonitrile; 3-Hydroxy-L-kynurenine; (Indol-3-yl)glycolaldehyde; gamma-Oxalocrotonate; 2-Formylaminobenzaldehyde; Quinolinate; 2-Aminomuconate semialdehyde; 2-Amino-3-carboxymuconate semialdehyde; 5-Hydroxyindoleacetaldehyde; 5-Hydroxyindoleacetate; 3-Hydroxykynurenamine; 4,8-Dihydroxyquinoline; 5-Hydroxykynurenamine; 4,6-Dihydroxyquinoline; Cinnavalininate; 5-(3'-Carboxy-3'-oxopropenyl)-4,6-dihydroxypicolinate; Formyl-N-acetyl-5-methoxykynurenamine; 6-Hydroxymelatonin; 3-Methylindolepyruvate; 4-(2-Amino-3-hydroxyphenyl)-2,4-dioxobutanoate; 5-Hydroxyindolepyruvate; Formyl-5-hydroxykynurenamine; 5-Hydroxy-N-formylkynurenine; 5-Hydroxykynurenine; 4-(2-Amino-5-hydroxyphenyl)-2,4-dioxobutanoate; Formylanthranilate; 5-(2'-Formylethyl)-4,6-dihydroxypicolinate; 5-(2'-Carboxyethyl)-4,6-dihydroxypicolinate; 5-(3'-Carboxy-3'-oxopropyl)-4,6-dihydroxypicolinate; Indoxyl; 5-Methoxytryptamine; 5-Methoxyindoleacetate; 6-Hydroxykynurenate; 8-Methoxykynurenate; 3-Methoxyanthranilate; 5-Hydroxyindoleacetylglycine; 3-Methyldioxyindole; 2-Formaminobenzoylacetate; Glucobrassicin; N-Methylserotonin; N-Methyltryptamine; Skatole; Picolinic acid; Indolylmethylthiohydroximate; Indolylmethyl-desulfoglucosinolate; S-(Indolylmethylthiohydroximoyl)-L-cysteine; N-Hydroxyl-tryptamine; (R)-(Indol-3-yl)lactate; 2-Oxoindole-3-acetate

## Related pathways
- Glycolysis / Gluconeogenesis; Benzoate degradation; Phenylalanine, tyrosine and tryptophan biosynthesis; Nicotinate and nicotinamide metabolism
